2025659.0 (lanl/friendlyNets): Pantothenate and CoA biosynthesis
Organism: Bacteroides celer
15 reactions and 7 genes.
The model file names no subsystems; reactions are grouped by the subsystem or pathway that their identifiers have in BiGG, VMH, KEGG or MetaCyc, so a group may be only a fragment of its pathway.

1. ATP:pantothenate 4'-phosphotransferase (rxn12510_c0), EC 2.7.1.33
   PAN + ATP -> ADP + H+ + 4-phosphopantothenate  (cytosol)
   Genes: WP_176553111.1

2. (R)-4'-Phosphopantothenate:L-cysteine ligase (rxn09177_c0), EC 6.3.2.5
   CTP + L-Cysteine + 4-phosphopantothenate -> (R)-4'-Phosphopantothenoyl-L-cysteine + PPi + CMP + 2 H+  (cytosol)
   Genes: WP_004297027.1

3. N-[(R)-4'-Phosphopantothenoyl]-L-cysteine carboxy-lyase (rxn02341_c0), EC 4.1.1.36
   H+ + (R)-4'-Phosphopantothenoyl-L-cysteine -> CO2 + Phosphopantetheine  (cytosol)
   Genes: WP_004297027.1

4. ATP:pantetheine-4'-phosphate adenylyltransferase (rxn02175_c0), EC 2.7.7.3
   Phosphopantetheine + ATP -> PPi + Dephospho-CoA  (cytosol)
   Genes: WP_004298426.1

5. ATP:dephospho-CoA 3'-phosphotransferase (rxn00100_c0), EC 2.7.1.24
   Dephospho-CoA + ATP -> ADP + CoA + H+  (cytosol)
   Genes: WP_099146929.1

6. (R)-4'-Phosphopantothenate:L-cysteine ligase (rxn12512_c0), EC 6.3.2.5, 6.3.2.51
   ATP + L-Cysteine + 4-phosphopantothenate -> PPi + AMP + 2 H+ + (R)-4'-Phosphopantothenoyl-L-cysteine  (cytosol)
   Genes: WP_004297027.1

7. ATP:pantothenate 4'-phosphotransferase (rxn03047_c0), EC 2.7.1.33
   N-Pantothenoylcysteine + ATP -> ADP + H+ + (R)-4'-Phosphopantothenoyl-L-cysteine  (cytosol)
   Genes: WP_176553111.1

8. (R)-Pantoate:NADP+ 2-oxidoreductase (rxn01790_c0), EC 1.1.1.169
   Pantoate + NADP <-> 2-Dehydropantoate + NADPH + H+  (cytosol)
   Genes: WP_004302787.1

9. 5,10-Methylenetetrahydrofolate:3-methyl-2-oxobutanoate hydroxymethyltransferase (rxn00912_c0), EC 2.1.2.11
   H2O + 3-Methyl-2-oxobutanoate + 5-10-Methylenetetrahydrofolate <-> Tetrahydrofolate + 2-Dehydropantoate  (cytosol)
   Genes: WP_004295743.1

10. ATP:pantothenate 4'-phosphotransferase (rxn02128_c0), EC 2.7.1.33, 2.7.1.34
   Pantetheine + ATP -> ADP + H+ + Phosphopantetheine  (cytosol)
   Genes: WP_176553111.1

11. CoA:apo-[acyl-carrier-protein] pantetheinephosphotransferase (rxn06023_c0), EC 2.7.8.-, 2.7.8.7
   CoA + apo-ACP -> Adenosine 3-5-bisphosphate + ACP  (cytosol)

12. 2,3-Dihydroxy-3-methylbutanoate:NADP+ oxidoreductase (isomerizing) (rxn02186_c0), EC 1.1.1.86
   NADPH + H+ + ALCTT -> NADP + 2,3-Dihydroxy-isovalerate  (cytosol)

13. 2,3-Dihydroxy-3-methylbutanoate hydro-lyase (rxn00898_c0), EC 4.2.1.9
   2,3-Dihydroxy-isovalerate -> 3-Methyl-2-oxobutanoate + H2O  (cytosol)
   Genes: WP_099146826.1

14. ATP:(R)-pantoate 4-phosphotransferase (rxn16217_c0), EC 2.7.1.169
   ATP + Pantoate -> ADP + H+ + (2R)-2-hydroxy-3,3-dimethyl-4-(phosphonatooxy)butanoate  (cytosol)

15. (R)-4-phosphopantoate:beta-alanine ligase (AMP-forming) (rxn16218_c0), EC 6.3.2.36
   (2R)-2-hydroxy-3,3-dimethyl-4-(phosphonatooxy)butanoate + ATP + beta-Alanine -> PPi + AMP + 2 H+ + 4-phosphopantothenate  (cytosol)

Genes: WP_004297027.1, WP_099146826.1, WP_099146929.1, WP_004298426.1, WP_176553111.1, WP_004302787.1, WP_004295743.1